One subsystem of AGORA2 Staphylococcus saprophyticus subsp saprophyticus ATCC 15305, a genome-scale metabolic model of Staphylococcus saprophyticus subsp saprophyticus ATCC 15305, version 2.01: 11 reactions and 12 genes.

reaction | equation | compartment | EC | gene rule | PMID
3-deoxy-D-arabino-heptulosonate 7-phosphate synthetase | D-Erythrose 4-phosphate + Water + Phosphoenolpyruvate => 2-Dehydro-3-deoxy-D-arabino-heptonate 7-phosphate + hydrogenphosphate | cytosol | 4.1.2.15 | unknown gene and g.966.peg.686 and unknown gene | -
3-dehydroquinate synthase | 2-Dehydro-3-deoxy-D-arabino-heptonate 7-phosphate => 3-Dehydroquinate + hydrogenphosphate | cytosol | 4.2.3.4 | g.966.peg.674 | -
3-dehydroquinate dehydratase, irreversible | 3-Dehydroquinate => 3-Dehydroshikimate + Water | cytosol | 4.2.1.10 | g.966.peg.60 | -
shikimate dehydrogenase | 3-Dehydroshikimate + proton + Nicotinamide adenine dinucleotide phosphate - reduced <=> Nicotinamide adenine dinucleotide phosphate + Shikimate | cytosol | 1.1.1.25 | g.966.peg.654 | -
shikimate kinase | ATP + Shikimate => ADP + proton + Shikimate 5-phosphate | cytosol | 2.7.1.71 | 342451.11.1216_1.peg | -
3-phosphoshikimate 1-carboxyvinyltransferase | Phosphoenolpyruvate + Shikimate 5-phosphate <=> 5-O-(1-Carboxyvinyl)-3-phosphoshikimate + hydrogenphosphate | cytosol | 2.5.1.19 | 342451.11.1282_6.peg | -
chorismate synthase | 5-O-(1-Carboxyvinyl)-3-phosphoshikimate => chorismate + hydrogenphosphate | cytosol | 4.2.3.5 | 342451.11.1280_9.peg | -
chorismate mutase | chorismate => Prephenate | cytosol | 5.4.99.5 | 342451.11.1025_10.peg | -
L-arogenate:2-oxoglutarate aminotransferase | L-Arogenate + Oxaloacetate <=> L-aspartate + Prephenate | cytosol | 2.6.1.57 | 342451.11.1989_17.peg or 342451.11.433_20.peg or 342451.11.854_21.peg | -
prephenate dehydratase | proton + Prephenate => Carbon dioxide + Water + keto-phenylpyruvate | cytosol | 4.2.1.51 | 342451.11.875_13.peg | -
Phenylalanine Transaminase | 2-Oxoglutarate + L-phenylalanine <=> L-glutamate + keto-phenylpyruvate | cytosol | 2.6.1.1, 2.6.1.42, 2.6.1.5, 2.6.1.57, 2.6.1.58, 2.6.1.9 | 342451.11.1989_17.peg or 342451.11.433_20.peg or 342451.11.854_21.peg | -

Subsystem: Phenylalanine metabolism